One subsystem of 699036.5 (emmamglass/PATHGENN), a genome-scale metabolic model of Clostridioides difficile CF5: 10 reactions and 30 genes.
The model file names no subsystems; reactions are grouped by the subsystem or pathway that their identifiers have in BiGG, VMH, KEGG or MetaCyc, so a group may be only a fragment of its pathway.
The model names genes by KEGG entries, such as gfe:Gferi_04810. These are probably homologs, not this organism's own genes.

reaction | equation | compartment | EC | gene rule | PMID
(R)-S-Lactoylglutathione methylglyoxal-lyase (isomerizing) | (R)-S-Lactoylglutathione <=> GSH + 2-Oxopropanal | cytosol | 4.4.1.5 | gfe:Gferi_04810 or pdu:PDUR_27595 or cdf:CD630_11340 or pdc:CDIF630_03933 or efc:EFAU004_01644 | -
Glyoxalase Ii | H2O + (R)-S-Lactoylglutathione <=> D-Lactate + GSH + H+ | cytosol | 3.1.2.6 | sdp:NCTC12225_02604 or haxi:HAALTHF_35130n or ckl:CKL_3322 or cno:NT01CX_1846 or cck:Ccar_10345 or cdf:CD630_27420 or hals:D7D81_11320 or amal:I607_02915 or dpi:BN4_11624 or mhaz:BHR79_00365 or paej:H70737_11670 or roc:HF520_14930 or aaq:AOC05_04190 or asul:DFR86_10350 | -
D-Lactate Dehydrogenase | NAD + D-Lactate <=> NADH + Pyruvate + H+ | cytosol | 1.1.1.28 | cdf:CD630_03940 | -
ATP:pyruvate, water phosphotransferase | H2O + ATP + Pyruvate => Phosphoenolpyruvate + Phosphate + AMP + 3 H+ | cytosol | 2.7.9.2 | bsu:BSU35190 | -
NTP:pyruvate O2-phosphotransferase | NTP + Pyruvate <=> NDP + Phosphoenolpyruvate + H+ | cytosol | 2.7.1.40 | cdc:CD196_3170 | -
Ppdk | ATP + Phosphate + Pyruvate => PPi + AMP + Phosphoenolpyruvate + 2 H+ | cytosol | 2.7.9.1 | cdc:CD196_2254 | -
Pyruvate Formate Lyase | CoA + Pyruvate <=> Acetyl-CoA + Formate | cytosol | 2.3.1.54 | pca:Pcar_1397 or cdf:CD630_07590 or cale:FDN13_05170 or dhy:DESAM_21113 | -
Acetyl-CoA hydrolase | H2O + Acetyl-CoA => CoA + Acetate + H+ | cytosol | 3.1.2.1 | rle:pRL90030 | -
'malic' enzyme | NAD + L-Malate <=> NADH + CO2 + Pyruvate | cytosol | 1.1.1.38, 1.1.1.39 | pdc:CDIF630_01141 | -
Lactate Racemase | L-Lactate <=> D-Lactate | cytosol | 5.1.2.1 | cdf:CD630_11700 | -

Subsystem: Pyruvate metabolism